# Two-component system - Thalassotalea sp. LPB0316
KEGG pathway thab02020
Organism: Thalassotalea sp. LPB0316 (Prokaryotes > Bacteria > other Gammaproteobacteria > Thalassotalea)
Projected from a reference pathway through KEGG orthologs, so not all of it need apply to this organism.
Class: Environmental Information Processing > Signal transduction

[Interactions and regulation (reference wiring, genes placed by orthology)]
  Orthophosphate is linked to phoR (relation type not given).
  phoR activates phoB by phosphorylation.
  phoB induces expression of LP316_10900 [ALP].
  Magnesium cation is linked to LP316_03400 [phoQ] (relation type not given).
  LP316_03400 [phoQ] activates LP316_03395 [phoP] by phosphorylation.
  Polymyxin B is linked to LP316_03400 [phoQ] (relation type not given).
  Potassium cation is linked to envZ (relation type not given).
  envZ activates ompR by phosphorylation.
  LP316_05665 [cpxR] induces expression of LP316_05680 [degP].
  csrA induces expression of barA.
  barA activates uvrY by phosphorylation.
  glnD activates glnB.
  glnB activates glnL.
  glnL activates glnG by phosphorylation.
  glnG induces expression of glnA.
  Nitrogen is linked to glnL (relation type not given).
  LP316_06280 [rpoN] induces expression of LP316_00785 [pilA].
  The complex of LP316_07420 [cheA]/LP316_10590 [cheA] + LP316_03895 [aer] group (LP316_03895 [aer], LP316_01400 [mcp], LP316_02455 [mcp], LP316_04880 [mcp], LP316_10605 [mcp]) + LP316_07450 [cheW]/LP316_10595 [cheW]/LP316_10600 [cheW] activates cheY group (cheY, LP316_00035 [cheY], LP316_10585 [cheY], LP316_15935 [cheY]), LP316_07425 [cheB]/LP316_10620 [cheB] and LP316_07155 [cheV] by phosphorylation.
  LP316_07425 [cheB]/LP316_10620 [cheB] inhibits LP316_03895 [aer] group by demethylation.
  LP316_07160 [cheR]/LP316_10610 [cheR] activates LP316_03895 [aer] group by methylation.
  LP316_07295 [flrA] induces expression of LP316_07305 [flrB].
  LP316_07305 [flrB] activates LP316_07310 [flrC] by phosphorylation.
  LP316_06280 [rpoN] induces expression of LP316_07305 [flrB].
  LP316_10625 [hsbA] inhibits flgM.
  flgM inhibits LP316_07405 [fliA].

[Genes]
  phoR (LP316_06910): phosphate regulon sensor histidine kinase PhoR [K07636; EC 2.7.13.3]
  phoB (LP316_06905): phosphate regulon transcriptional regulator PhoB [K07657]
  LP316_10900: alkaline phosphatase [K01077; EC 3.1.3.1]
  pstS (LP316_06915): phosphate ABC transporter substrate-binding protein PstS family protein [K02040]
  LP316_03400: GHKL domain-containing protein [K07637; EC 2.7.13.3]
  LP316_03395: response regulator transcription factor [K07660]
  envZ (LP316_04590): two-component system sensor histidine kinase EnvZ [K07638; EC 2.7.13.3]
  ompR (LP316_04585): two-component system response regulator OmpR [K07659]
  LP316_05665: response regulator [K07662]
  LP316_05680: DegQ family serine endoprotease [K04771; EC 3.4.21.107]
  LP316_15360: efflux RND transporter periplasmic adaptor subunit [K07798]
  LP316_15355: efflux RND transporter permease subunit [K07787]
  LP316_07220: flagellin [K02406]
  LP316_07225: flagellin [K02406]
  LP316_07230: flagellin [K02406]
  LP316_07405: RNA polymerase sigma factor FliA [K02405]
  pomA (LP316_06155): flagellar motor protein PomA [K02556]
  LP316_07430: flagellar motor protein [K02556]
  arcA (LP316_01670): two-component system response regulator ArcA [K07773]
  LP316_02595: COX15/CtaA family protein [K02259; EC 1.17.99.9]
  dnaA (LP316_03535): chromosomal replication initiator protein DnaA [K02313]
  LP316_06690: NAD-dependent malic enzyme [K00027; EC 1.1.1.38]
  LP316_06095: ATP-binding cassette domain-containing protein [K09697; EC 7.2.2.4]
  barA (LP316_14940): two-component sensor histidine kinase BarA [K07678; EC 2.7.13.3]
  uvrY (LP316_10935): UvrY/SirA/GacA family response regulator transcription factor [K07689]
  csrA (LP316_15095): carbon storage regulator CsrA [K03563]
  LP316_01270: response regulator transcription factor [K07693]
  glnD (LP316_12525): [protein-PII] uridylyltransferase [K00990; EC 2.7.7.59]
  glnB (LP316_00115): nitrogen regulatory protein P-II [K04751]
  glnL (LP316_01520): nitrogen regulation protein NR(II) [K07708; EC 2.7.13.3]
  glnG (LP316_01525): nitrogen regulation protein NR(I) [K07712]
  glnA (LP316_01510): glutamate--ammonia ligase [K01915; EC 6.3.1.2]
  LP316_10230: acetyl-CoA C-acyltransferase [K00626; EC 2.3.1.9]
  LP316_06280: RNA polymerase factor sigma-54 [K03092]
  LP316_00785: prepilin-type N-terminal cleavage/methylation domain-containing protein [K02650]
  LP316_07160: protein-glutamate O-methyltransferase CheR [K00575; EC 2.1.1.80]
  LP316_10610: protein-glutamate O-methyltransferase CheR [K00575; EC 2.1.1.80]
  LP316_01400: methyl-accepting chemotaxis protein [K03406]
  LP316_02455: methyl-accepting chemotaxis protein [K03406]
  LP316_04880: methyl-accepting chemotaxis protein [K03406]
  LP316_10605: PAS domain-containing protein [K03406]
  LP316_03895: methyl-accepting chemotaxis protein [K03776]
  LP316_07450: chemotaxis protein CheW [K03408]
  LP316_10595: purine-binding chemotaxis protein CheW [K03408]
  LP316_10600: purine-binding chemotaxis protein CheW [K03408]
  LP316_07420: chemotaxis protein CheA [K03407; EC 2.7.13.3]
  LP316_10590: chemotaxis protein CheA [K03407; EC 2.7.13.3]
  LP316_00035: response regulator [K03413]
  cheY (LP316_07410): chemotaxis response regulator CheY [K03413]
  LP316_10585: response regulator [K03413]
  LP316_15935: response regulator [K03413]
  LP316_07425: chemotaxis response regulator protein-glutamate methylesterase [K03412; EC 3.1.1.61, 3.5.1.44]
  LP316_10620: chemotaxis response regulator protein-glutamate methylesterase [K03412; EC 3.1.1.61, 3.5.1.44]
  LP316_07155: chemotaxis protein CheV [K03415]
  LP316_07295: sigma-54-dependent Fis family transcriptional regulator [K10941]
  LP316_07305: PAS domain-containing sensor histidine kinase [K10942; EC 2.7.13.3]
  LP316_07310: sigma-54-dependent Fis family transcriptional regulator [K10943]
  petA (LP316_05705): ubiquinol-cytochrome c reductase iron-sulfur subunit [K00411; EC 7.1.1.8]
  LP316_05710: cytochrome bc complex cytochrome b subunit [K00412]
  LP316_05715: cytochrome c1 [K00413]
  ccoN (LP316_12105): cytochrome-c oxidase, cbb3-type subunit I [K00404; EC 7.1.1.9]
  ccoO (LP316_12110): cytochrome-c oxidase, cbb3-type subunit II [K00405]
  LP316_12115: CcoQ/FixQ family Cbb3-type cytochrome c oxidase assembly chaperone [K00407]
  LP316_12120: c-type cytochrome [K00406]
  LP316_05030: cytochrome ubiquinol oxidase subunit I [K00425; EC 7.1.1.7]
  LP316_05025: cytochrome d ubiquinol oxidase subunit II [K00426; EC 7.1.1.7]
  tolC (LP316_05815): outer membrane channel protein TolC [K12340]
  LP316_04110: polysaccharide biosynthesis/export family protein [K01991]
  LP316_11000: low molecular weight phosphotyrosine protein phosphatase [K25307; EC 3.1.3.48]
  wecB (LP316_08500): UDP-N-acetylglucosamine 2-epimerase (non-hydrolyzing) [K01791; EC 5.1.3.14]
  wecC (LP316_08505): UDP-N-acetyl-D-mannosamine dehydrogenase [K02472; EC 1.1.1.336]
  LP316_10625: STAS domain-containing protein [K20978]
  flgM (LP316_07145): flagellar biosynthesis anti-sigma factor FlgM [K02398]
